Threonine and Lysine Metabolism in Vibrio cholerae O1 biovar El Tor str N16961
Subsystem of EMBL GEMs Vibrio cholerae O1 biovar El Tor str N16961, a genome-scale metabolic model of Vibrio cholerae O1 biovar El Tor str N16961. It holds 14 reactions and 18 genes.
The model file names no subsystems; reactions are grouped by the subsystem or pathway that their identifiers have in BiGG, VMH, KEGG or MetaCyc, so a group may be only a fragment of its pathway.

reaction | equation | compartment | EC | gene rule | PMID
Aspartate kinase | L-Aspartate + ATP <-> 4-Phospho-L-aspartate + ADP | cytosol | 2.7.2.4 | NP_230045.2 or NP_230198.1 or NP_231994.2 or NP_232312.1 or NP_233208.1 | -
Aspartate-semialdehyde dehydrogenase | L-Aspartate 4-semialdehyde + Nicotinamide adenine dinucleotide phosphate + Phosphate <-> 4-Phospho-L-aspartate + H+ + Nicotinamide adenine dinucleotide phosphate - reduced | cytosol | 1.2.1.11 | NP_231670.1 or NP_231739.1 | -
L-allo-threonine dehydrogenase | L-Allo-threonine + Nicotinamide adenine dinucleotide phosphate <-> L-2-Amino-3-oxobutanoate + H+ + Nicotinamide adenine dinucleotide phosphate - reduced | cytosol | 1.1.1.381 | NP_233439.1 | -
Homoserine dehydrogenase (NADPH) | L-Homoserine + Nicotinamide adenine dinucleotide phosphate <-> L-Aspartate 4-semialdehyde + H+ + Nicotinamide adenine dinucleotide phosphate - reduced | cytosol | 1.1.1.3 | NP_231994.2 or NP_232312.1 | -
Dihydrodipicolinate synthase | L-Aspartate 4-semialdehyde + Pyruvate -> 2,3-Dihydrodipicolinate + H+ + 2 H2O | cytosol | - | NP_231788.1 | -
Dihydrodipicolinate reductase (NADPH) | 2,3-Dihydrodipicolinate + H+ + Nicotinamide adenine dinucleotide phosphate - reduced -> Nicotinamide adenine dinucleotide phosphate + 2,3,4,5-Tetrahydrodipicolinate | cytosol | 1.3.1.26 | NP_232021.1 | -
Tetrahydrodipicolinate succinylase | H2O + Succinyl-CoA + 2,3,4,5-Tetrahydrodipicolinate -> Coenzyme A + N-Succinyl-2-L-amino-6-oxoheptanedioate | cytosol | 2.3.1.117 | NP_231960.1 | -
Succinyldiaminopimelate transaminase | 2-Oxoglutarate + N-Succinyl-LL-2,6-diaminoheptanedioate <-> L-Glutamate + N-Succinyl-2-L-amino-6-oxoheptanedioate | cytosol | 2.6.1.17 | NP_232246.1 | -
Homoserine kinase | ATP + L-Homoserine -> ADP + H+ + O-Phospho-L-homoserine | cytosol | 2.7.1.39 | NP_231993.1 | -
Threonine synthase | H2O + O-Phospho-L-homoserine -> Phosphate + L-Threonine | cytosol | 4.2.3.1 | NP_231992.1 | -
Succinyl-diaminopimelate desuccinylase | H2O + N-Succinyl-LL-2,6-diaminoheptanedioate -> LL-2,6-Diaminoheptanedioate + Succinate | cytosol | 3.5.1.18 | NP_231783.1 | -
Diaminopimelate epimerase | LL-2,6-Diaminoheptanedioate <-> Meso-2,6-Diaminoheptanedioate | cytosol | 5.1.1.7 | NP_229784.2 | -
Diaminopimelate decarboxylase | Meso-2,6-Diaminoheptanedioate + H+ -> CO2 + L-Lysine | cytosol | 4.1.1.20 | NP_229783.1 | -
Lysine decarboxylase | H+ + L-Lysine -> 1,5-Diaminopentane + CO2 | cytosol | 4.1.1.18 | NP_229937.1 | -